A KEGG organism pathway
Organism: Staphylococcus aureus subsp. aureus Mu3 (MRSA/hetero-VISA) (Prokaryotes > Bacteria > Bacilli > Staphylococcus)
Projected from a reference pathway through KEGG orthologs, so not all of it need apply to this organism.

[Reaction sequence 1 (genes listed for only part of it)]
(1) L-Histidine => Urocanate. L-Histidine <=> Urocanate + Ammonia (R01168, EC 4.3.1.3). Catalysed by histidine ammonia-lyase: hutH (SAHV_0008).
(2) Urocanate => 4-Imidazolone-5-propanoate. 4-Imidazolone-5-propanoate <=> Urocanate + H2O (R02914, EC 4.2.1.49). Catalysed by urocanate hydratase: hutU (SAHV_2315).
(3) 4-Imidazolone-5-propanoate => N-Formimino-L-glutamate. 4-Imidazolone-5-propanoate + H2O <=> N-Formimino-L-glutamate (R02288, EC 3.5.2.7). Catalysed by imidazolonepropionase: hutI (SAHV_2314).
(4) N-Formimino-L-glutamate => N-Formyl-L-glutamate. Reaction R02286. No gene is listed for this step.
(5) N-Formyl-L-glutamate => L-Glutamate. Reaction R00525. No gene is listed for this step.
- Alternative to steps 4-5: N-Formimino-L-glutamate => L-Glutamate. N-Formimino-L-glutamate + H2O <=> L-Glutamate + Formamide (R02285, EC 3.5.3.8). Catalysed by formiminoglutamase: SAHV_2318.

[Reaction sequence 2 (genes listed for only part of it)]
(1) 5-Phospho-alpha-D-ribose 1-diphosphate <=> 1-(5-Phospho-D-ribosyl)-ATP. 1-(5-Phospho-D-ribosyl)-ATP + Diphosphate <=> ATP + 5-Phospho-alpha-D-ribose 1-diphosphate (R01071, EC 2.4.2.17). Catalysed by ATP phosphoribosyltransferase: hisG (SAHV_2663).
(2) 1-(5-Phospho-D-ribosyl)-ATP => Phosphoribosyl-AMP. 1-(5-Phospho-D-ribosyl)-ATP + H2O <=> Phosphoribosyl-AMP + Diphosphate (R04035, EC 3.6.1.31). Catalysed by phosphoribosyl-AMP cyclohydrolase / phosphoribosyl-ATP pyrophosphohydrolase: hisI (SAHV_2656).
(3) Phosphoribosyl-AMP => 5-(5-Phospho-D-ribosylaminoformimino)-1-(5-phosphoribosyl)-imidazole-4-carboxamide. Phosphoribosyl-AMP + H2O <=> 5-(5-Phospho-D-ribosylaminoformimino)-1-(5-phosphoribosyl)-imidazole-4-carboxamide (R04037, EC 3.5.4.19). Catalysed by phosphoribosyl-AMP cyclohydrolase / phosphoribosyl-ATP pyrophosphohydrolase: hisI.
(4) 5-(5-Phospho-D-ribosylaminoformimino)-1-(5-phosphoribosyl)-imidazole-4-carboxamide <=> N-(5'-Phospho-D-1'-ribulosylformimino)-5-amino-1-(5''-phospho-D-ribosyl)-4-imidazolecarboxamide (R04640, EC 5.3.1.16). Catalysed by phosphoribosylformimino-5-aminoimidazole carboxamide ribotide isomerase: SAHV_2658.
(5) N-(5'-Phospho-D-1'-ribulosylformimino)-5-amino-1-(5''-phospho-D-ribosyl)-4-imidazolecarboxamide => D-erythro-1-(Imidazol-4-yl)glycerol 3-phosphate. N-(5'-Phospho-D-1'-ribulosylformimino)-5-amino-1-(5''-phospho-D-ribosyl)-4-imidazolecarboxamide + L-Glutamine <=> D-erythro-1-(Imidazol-4-yl)glycerol 3-phosphate + 1-(5'-Phosphoribosyl)-5-amino-4-imidazolecarboxamide + L-Glutamate (R04558, EC 4.3.2.10). Catalysed by imidazole glycerol-phosphate synthase subunit HisF: hisF (SAHV_2657); imidazole glycerol-phosphate synthase subunit HisH: hisH (SAHV_2659).
(6) D-erythro-1-(Imidazol-4-yl)glycerol 3-phosphate => 3-(Imidazol-4-yl)-2-oxopropyl phosphate. D-erythro-1-(Imidazol-4-yl)glycerol 3-phosphate <=> 3-(Imidazol-4-yl)-2-oxopropyl phosphate + H2O (R03457, EC 4.2.1.19). Catalysed by imidazoleglycerol-phosphate dehydratase: hisB (SAHV_2660).
(7) 3-(Imidazol-4-yl)-2-oxopropyl phosphate <=> L-Histidinol phosphate. L-Histidinol phosphate + 2-Oxoglutarate <=> 3-(Imidazol-4-yl)-2-oxopropyl phosphate + L-Glutamate (R03243, EC 2.6.1.9). Catalysed by histidinol-phosphate aminotransferase: SAHV_2661, SAHV_0721.
(8) L-Histidinol phosphate => L-Histidinol. Reaction R03013. No gene is listed for this step.
(9) L-Histidinol => L-Histidinal. L-Histidinol + NAD+ <=> L-Histidinal + NADH + H+ (R03012, EC 1.1.1.23). Catalysed by histidinol dehydrogenase: SAHV_2662.
(10) L-Histidinal => L-Histidine. L-Histidinal + H2O + NAD+ <=> L-Histidine + NADH + H+ (R01163, EC 1.1.1.23). Catalysed by histidinol dehydrogenase: SAHV_2662.

[Further reactions]
- Imidazole-4-acetaldehyde => Imidazole-4-acetate. Imidazole-4-acetaldehyde + NAD+ + H2O <=> Imidazole-4-acetate + NADH + H+ (R04065, EC 1.2.1.3). Catalysed by aldehyde dehydrogenase (NAD+): aldA (SAHV_0166), SAHV_2106.

The pathway described above: Histidine metabolism - Staphylococcus aureus subsp. aureus Mu3 (MRSA/hetero-VISA)
KEGG pathway saw00340
Class: Metabolism > Amino acid metabolism

[Modules complete in this genome]
- Histidine degradation, histidine => N-formiminoglutamate => glutamate (M00045)
